Lactobacillus fermentum strain LfQi6 (Tjmoutinho/Lactobacillus), a genome-scale metabolic model of Limosilactobacillus fermentum: subsystems with one or two reactions
The model file names no subsystems; reactions are grouped by the subsystem or pathway that their identifiers have in BiGG, VMH, KEGG or MetaCyc, so a group may be only a fragment of its pathway.

1. (S)-3-Hydroxybutanoyl-CoA:NADP+ oxidoreductase, EC 1.1.1.157
   NADP + (S)-3-Hydroxybutyryl-CoA <=> NADPH + H+ + Acetoacetyl-CoA  (cytosol)
   Genes: 1613__SBML_DOT SBML_DOT__peg_._1829 or 1613__SBML_DOT SBML_DOT__peg_._1829
2. 4-Carboxymuconolactone carboxy-lyase, EC 4.1.1.44
   H+ + 4-Carboxymuconolactone => CO2 + 3-oxoadipate-enol-lactone  (cytosol)
   Genes: 1613__SBML_DOT SBML_DOT__peg_._1674
Subsystem: Benzoate degradation

1. trans-2-Methyl-5-isopropylhexa-2,5-dienal dehydrogenase, EC 1.2.1.-
   H2O + NAD + trans-2-Methyl-5-isopropylhexa-2,5-dienal <=> NADH + 2 H+ + trans-2-Methyl-5-isopropylhexa-2,5-dienoic acid  (cytosol)
   Genes: 1613__SBML_DOT SBML_DOT__peg_._1156
2. cis-2-Methyl-5-isopropylhexa-2,5-dienal dehydrogenase, EC 1.2.1.-
   H2O + NAD + cis-2-Methyl-5-isopropylhexa-2,5-dienal <=> NADH + 2 H+ + cis-2-Methyl-5-isopropylhexa-2,5-dienoic acid  (cytosol)
   Genes: 1613__SBML_DOT SBML_DOT__peg_._1156
Subsystem: Limonene and pinene degradation

1. S-ribosylhomocysteine lyase, EC 4.4.1.21
   S-Ribosylhomocysteine => Homocysteine + 4-5-dihydroxy-2-3-pentanedione  (cytosol)
   Genes: 1613__SBML_DOT SBML_DOT__peg_._586 or 1613__SBML_DOT SBML_DOT__peg_._587
Subsystem: S-adenosyl-L-methionine cycle I

1. ATP:D-fructose-6-phosphate 1-phosphotransferase, EC 2.7.1.11
   ATP + D-fructose-6-phosphate <=> ADP + H+ + D-fructose-1,6-bisphosphate  (cytosol)
   Genes: 1613__SBML_DOT SBML_DOT__peg_._261 or 1613__SBML_DOT SBML_DOT__peg_._509
2. D-Fructose-1,6-bisphosphate 1-phosphohydrolase, EC 3.1.3.11
   H2O + D-fructose-1,6-bisphosphate => Phosphate + D-fructose-6-phosphate  (cytosol)
   Genes: 1613__SBML_DOT SBML_DOT__peg_._1287
Subsystem: Methane metabolism

1. Guanosine aminohydrolase, EC 3.5.4.15
   H2O + H+ + Guanosine <=> NH3 + Xanthosine  (cytosol)
   Genes: 1613__SBML_DOT SBML_DOT__peg_._1279
Subsystem: superpathway of purines degradation in plants

1. Spermidine:putrescine 4-aminobutyltransferase (propane-1,3-diamine-forming), EC 2.5.1.44, 2.5.1.45
   Putrescine + Spermidine <=> 1,3-Propanediamine + Homospermidine  (cytosol)
   Genes: 1613__SBML_DOT SBML_DOT__peg_._1215
Subsystem: homospermidine biosynthesis

1. diphosphate phosphohydrolase, EC 3.6.1.1
   H2O + PPi => 2 Phosphate + H+  (cytosol)
   Genes: 1613__SBML_DOT SBML_DOT__peg_._1108
Subsystem: (aminomethyl)phosphonate degradation

1. Putrescine:putrescine 4-aminobutyltransferase (ammonia-forming), EC 2.5.1.44
   2 Putrescine <=> NH3 + Homospermidine  (cytosol)
   Genes: 1613__SBML_DOT SBML_DOT__peg_._1215
Subsystem: Tropane, piperidine and pyridine alkaloid biosynthesis

1. CTP:ethanolamine-phosphate cytidylyltransferase, EC 2.7.7.14
   CTP + Ciliatine <=> PPi + H+ + CMPciliatine  (cytosol)
   Genes: 1613__SBML_DOT SBML_DOT__peg_._219
Subsystem: Phosphonate and phosphinate metabolism

1. galactarate hydro-lyase (5-dehydro-4-deoxy-D-glucarate-forming), EC 4.2.1.42
   D-Mucic acid => H2O + 5-Dehydro-4-deoxy-D-glucarate  (cytosol)
   Genes: 1613__SBML_DOT SBML_DOT__peg_._366
2. rxn07493, EC 2.7.7.-, 2.7.7.69
   Phosphate + H+ + GDP-L-galactose <=> GDP + L-Galactose 1-phosphate  (cytosol)
   Genes: 1613__SBML_DOT SBML_DOT__peg_._1129
Subsystem: Ascorbate and aldarate metabolism

1. 2-deoxy-D-gluconate 3-dehydrogenase, EC 1.1.1.125
   NAD + 2-Deoxy-D-gluconate <=> NADH + H+ + 3-Dehydro-2-deoxy-D-gluconate  (cytosol)
   Genes: 1613__SBML_DOT SBML_DOT__peg_._805
Subsystem: 2-deoxy-D-glucose 6-phosphate degradation

1. 1D-myo-Inositol 1-phosphate phosphohydrolase, EC 3.1.3.25
   H2O + Inositol 1-phosphate => Phosphate + L-Inositol  (cytosol)
   Genes: 1613__SBML_DOT SBML_DOT__peg_._1996
2. 1D-myo-Inositol 4-phosphate phosphohydrolase, EC 3.1.3.25
   H2O + Inositol 4-phosphate => Phosphate + L-Inositol  (cytosol)
   Genes: 1613__SBML_DOT SBML_DOT__peg_._1996
Subsystem: Inositol phosphate metabolism

1. N-(D-1-carboxyethyl)-beta-alanine:NAD+ oxidoreductase (beta-alanine-forming), EC 1.5.1.26
   H2O + NAD + beta-Alanopine <=> NADH + Pyruvate + H+ + beta-Alanine  (cytosol)
   Genes: 1613__SBML_DOT SBML_DOT__peg_._1126
Subsystem: pyruvate fermentation to opines

1. L-Citrulline N5-carbamoyldihydrolase, EC 3.5.1.20
   H2O + 2 H+ + Citrulline <=> CO2 + NH3 + Ornithine  (cytosol)
   Genes: 1613__SBML_DOT SBML_DOT__peg_._1056
Subsystem: L-proline biosynthesis II (from arginine)

1. rxn07312, EC 2.1.1.41
   S-Adenosyl-L-methionine + Cycloartenol <=> S-Adenosyl-homocysteine + H+ + 24-Methylenecycloartanol  (cytosol)
   Genes: 1613__SBML_DOT SBML_DOT__peg_._1127
2. S-Adenosyl-L-methionine:zymosterol C-methyltransferase, EC 2.1.1.41
   S-Adenosyl-L-methionine + Zymosterol <=> S-Adenosyl-homocysteine + H+ + Fecosterol  (cytosol)
   Genes: 1613__SBML_DOT SBML_DOT__peg_._1127
Subsystem: Steroid biosynthesis

1. sucrose:sucrose 1'-beta-D-fructosyltransferase, EC 2.4.1.99
   2 Sucrose <=> D-Glucose + 1F-beta-D-Fructosylsucrose  (cytosol)
   Genes: 1613__SBML_DOT SBML_DOT__peg_._1559 or 1613__SBML_DOT SBML_DOT__peg_._355
Subsystem: fructan biosynthesis

1. ATP:3'-dephospho-CoA 5-triphosphoribosyltransferase, EC 2.4.2.52, 2.7.8.25
   ATP + Dephospho-CoA <=> Adenine + 2'-(5''-triphosphoribosyl)-3'-dephospho-CoA  (cytosol)
   Genes: 1613__SBML_DOT SBML_DOT__peg_._2159
Subsystem: citrate lyase activation

1. rxn03762, EC 2.5.1.66
   L-Arginine + Glyceraldehyde3-phosphate <=> Phosphate + H+ + L-N2-(2-Carboxyethyl)arginine  (cytosol)
   Genes: 1613__SBML_DOT SBML_DOT__peg_._1601 or 1613__SBML_DOT SBML_DOT__peg_._2146
Subsystem: Clavulanic acid biosynthesis

1. Acylamide aminohydrolase, EC 3.5.1.4
   H2O + Benzamide => NH3 + Benzoate  (cytosol)
   Genes: 1613__SBML_DOT SBML_DOT__peg_._1452
Subsystem: Aminobenzoate degradation

1. (S)-3-Hydroxybutanoyl-CoA:NADP+ oxidoreductase, EC 1.1.1.157, 1.1.1.36
   NADP + 3-Hydroxybutanoyl-CoA <=> NADPH + 2 H+ + Acetoacetyl-CoA  (cytosol)
   Genes: 1613__SBML_DOT SBML_DOT__peg_._1829
Subsystem: acetyl-CoA fermentation to butanoate II

1. acetyl-CoA:acetoacetyl-CoA C-acetyltransferase (thioester-hydrolysing, carboxymethyl-forming), EC 2.3.3.10, 4.1.3.5
   H2O + Acetyl-CoA + Acetoacetyl-CoA => CoA + H+ + HMG-CoA  (cytosol)
   Genes: 1613__SBML_DOT SBML_DOT__peg_._2219
Subsystem: Synthesis and degradation of ketone bodies

1. D-glucose transport in via proton symport
   D-Glucose [extracellular] + H+ [extracellular] <=> D-Glucose [cytosol] + H+ [cytosol]
   Genes: 1613__SBML_DOT SBML_DOT__peg_._773
Subsystem: 1,3-propanediol biosynthesis (engineered)

1. rxn07261, EC 2.7.8.1
   CMP + 2 H+ + Plasmenylethanolamine <=> CDPethanolamine + 1-Alkenyl-2-acylglycerol  (cytosol)
   Genes: 1613__SBML_DOT SBML_DOT__peg_._2028
2. CDPethanolamine:1-alkyl-2-acylglycerol ethanolaminephosphotransferase, EC 2.7.8.1
   CDPethanolamine + 1-Alkyl-2-acylglycerol <=> CMP + 2 H+ + 1-Alkyl-2-acylglycerophosphoethanolamine  (cytosol)
   Genes: 1613__SBML_DOT SBML_DOT__peg_._2028
Subsystem: Ether lipid metabolism

1. ATP:lipoate adenylyltransferase, EC 2.7.7.63
   ATP + Lipoate <=> PPi + Lipoyl-AMP  (cytosol)
   Genes: 1613__SBML_DOT SBML_DOT__peg_._1192 or 1613__SBML_DOT SBML_DOT__peg_._1679 or 1613__SBML_DOT SBML_DOT__peg_._757
Subsystem: Lipoic acid metabolism

1. UDP galactose:undecaprenyl-phosphate galactose phosphotransferase, EC 2.7.8.6
   UDP-galactose + Undecaprenylphosphate <=> UMP + alpha-D-Galactosyl-diphosphoundecaprenol  (cytosol)
   Genes: 1613__SBML_DOT SBML_DOT__peg_._387
Subsystem: succinoglycan biosynthesis

1. rxn03921, EC 1.2.1.-
   H2O + NAD + 1-Hydroxy-2-naphthaldehyde <=> NADH + 2 H+ + 1-Hydroxy-2-naphthoate  (cytosol)
   Genes: 1613__SBML_DOT SBML_DOT__peg_._1156
2. 2-formylbenzoate:NAD+ oxidoreductase, EC 1.2.1.78
   H2O + NAD + o-Formylbenzoic acid <=> NADH + 2 H+ + Phthalate  (cytosol)
   Genes: 1613__SBML_DOT SBML_DOT__peg_._1156
Subsystem: Polycyclic aromatic hydrocarbon degradation

1. trans-3-Chloro-2-propene-1-ol:NAD+ oxidoreductase, EC 1.1.1.1
   NAD + trans-3-Chloro-2-propene-1-ol <=> NADH + H+ + 3-Chloroallyl aldehyde  (cytosol)
   Genes: 1613__SBML_DOT SBML_DOT__peg_._1201 or 1613__SBML_DOT SBML_DOT__peg_._1524 or 1613__SBML_DOT SBML_DOT__peg_._1635 or 1613__SBML_DOT SBML_DOT__peg_._499 or 1613__SBML_DOT SBML_DOT__peg_._564
2. cis-3-Chloro-2-propene-1-ol:NAD+ oxidoreductase, EC 1.1.1.1
   NAD + cis-3-Chloro-2-propene-1-ol <=> NADH + H+ + cis-3-Chloroallyl aldehyde  (cytosol)
   Genes: 1613__SBML_DOT SBML_DOT__peg_._1201 or 1613__SBML_DOT SBML_DOT__peg_._1524 or 1613__SBML_DOT SBML_DOT__peg_._1635 or 1613__SBML_DOT SBML_DOT__peg_._499 or 1613__SBML_DOT SBML_DOT__peg_._564
Subsystem: Chloroalkane and chloroalkene degradation

1. S-Adenosyl-L-methionine:5,7,4'-trihydroxyflavone 4'-O-methyltransferase, EC 2.1.1.75
   S-Adenosyl-L-methionine + Apigenin <=> S-Adenosyl-homocysteine + H+ + Acacetin  (cytosol)
   Genes: 1613__SBML_DOT SBML_DOT__peg_._847
Subsystem: Flavone and flavonol biosynthesis

1. Farnesyl diphosphate:Isopentenyl diphosphate farnesyl cistransferase, EC 2.5.1.-
   Isopentenyldiphosphate + Farnesyldiphosphate => PPi + H+ + trans,trans,cis-Geranylgeranyl diphosphate  (cytosol)
   Genes: 1613__SBML_DOT SBML_DOT__peg_._2208
Subsystem: rubber biosynthesis

1. beta-alanyl-CoA ammonia-lyase (acryloyl-CoA-forming), EC 4.3.1.6
   beta-Alanyl-CoA <=> NH3 + Acrylyl-CoA  (cytosol)
   Genes: 1613__SBML_DOT SBML_DOT__peg_._614
Subsystem: beta-Alanine metabolism

1. nitrite:NADP+ oxidoreductase, EC 1.7.1.2, 1.7.1.3
   H2O + NADP + Nitrite <=> NADPH + H+ + Nitrate  (cytosol)
   Genes: 1613__SBML_DOT SBML_DOT__peg_._909
Subsystem: Nitrogen metabolism

1. dimethylallyl-diphosphate:leachianone-G 2''-dimethylallyltransferase, EC 2.5.1.71
   DMAPP + Leachianone G <=> PPi + H+ + Sophoraflavanone G  (cytosol)
   Genes: 1613__SBML_DOT SBML_DOT__peg_._186
Subsystem: sophoraflavanone G biosynthesis

1. rxn11040, EC 1.1.1.343, 1.1.1.44
   NAD + 6-Phospho-D-gluconate <=> NADH + CO2 + D-Ribulose5-phosphate  (cytosol)
   Genes: 1613__SBML_DOT SBML_DOT__peg_._802
Subsystem: heterolactic fermentation

1. F(1)-ATPase, EC 3.6.3.14, 7.1.2.2
   ADP [cytosol] + Phosphate [cytosol] + 4 H+ [extracellular] <=> H2O [cytosol] + ATP [cytosol] + 3 H+ [cytosol]
   Genes: 1613__SBML_DOT SBML_DOT__peg_._2148 and 1613__SBML_DOT SBML_DOT__peg_._2149 and 1613__SBML_DOT SBML_DOT__peg_._2150 and 1613__SBML_DOT SBML_DOT__peg_._2151 and 1613__SBML_DOT SBML_DOT__peg_._2152
Subsystem: ATP biosynthesis

1. alanine racemase, EC 5.1.1.1
   L-Alanine <=> D-Alanine  (cytosol)
   Genes: 1613__SBML_DOT SBML_DOT__peg_._1591 or 1613__SBML_DOT SBML_DOT__peg_._1561
2. D-AlanineD-Alanine ligase (ADP-forming), EC 6.3.2.4
   ATP + 2 D-Alanine => ADP + Phosphate + H+ + Ala-Ala  (cytosol)
Subsystem: D-Alanine metabolism

1. CTP:3-deoxy-D-manno-octulosonate cytidylyltransferase, EC 2.7.7.38
   CTP + KDO => PPi + H+ + CMP-KDO  (cytosol)
   Genes: 1613__SBML_DOT SBML_DOT__peg_._2207
Subsystem: Lipopolysaccharide biosynthesis

1. D-lactate dehydrogenase, EC 1.1.-.-, 1.1.2.4, 1.1.5.-
   D-Lactate + Ubiquinone-8 => Pyruvate + Ubiquinol-8  (cytosol)
   Genes: 1613__SBML_DOT SBML_DOT__peg_._1719 or 1613__SBML_DOT SBML_DOT__peg_._1966 or 1613__SBML_DOT SBML_DOT__peg_._930
Subsystem: superpathway of methylglyoxal degradation

1. dihydronicotinamide adenine dinucleotide-coenzyme Q reductase, EC 1.6.5.2, 1.6.5.3, 1.6.5.9
   NADH + H+ + Ubiquinone-8 => NAD + Ubiquinol-8  (cytosol)
   Genes: 1613__SBML_DOT SBML_DOT__peg_._1736
Subsystem: aerobic respiration I (cytochrome c)

1. 2'-hydroxybiphenyl-2-sulfinate sulfohydrolase, EC 3.13.1.3
   H2O + 2'-Hydroxybiphenyl-2-sulfinate <=> Sulfite + 2-Biphenylol  (cytosol)
   Genes: 1613__SBML_DOT SBML_DOT__peg_._2186
Subsystem: dibenzothiophene desulfurization

1. (3S)-3-Hydroxyacyl-CoA:NAD+ oxidoreductase, EC 1.1.1.35
   NAD + (Hydroxymethylphenyl)succinyl-CoA <=> NADH + H+ + Benzoylsuccinyl-CoA  (cytosol)
   Genes: 1613__SBML_DOT SBML_DOT__peg_._1829
Subsystem: Toluene degradation

1. violaxanthin-neoxanthin isomerase (epoxide-opening), EC 5.3.99.9
   Violaxanthin <=> Neoxanthin  (cytosol)
   Genes: 1613__SBML_DOT SBML_DOT__peg_._1274 or 1613__SBML_DOT SBML_DOT__peg_._1552 or 1613__SBML_DOT SBML_DOT__peg_._827
2. violaxanthin-neoxanthin isomerase (epoxide-opening), EC 5.3.99.9
   9'-cis-Neoxanthin <=> 9-cis-Violaxanthin  (cytosol)
   Genes: 1613__SBML_DOT SBML_DOT__peg_._1274 or 1613__SBML_DOT SBML_DOT__peg_._1552 or 1613__SBML_DOT SBML_DOT__peg_._827
Subsystem: Carotenoid biosynthesis

1. (Z)-phenylacetaldehyde-oxime hydro-lyase, EC 4.99.1.7
   (Z)-Phenylacetaldehyde oxime <=> H2O + Benzyl cyanide  (cytosol)
   Genes: 1613__SBML_DOT SBML_DOT__peg_._1591
Subsystem: Cyanoamino acid metabolism

1. Trichloroethanol:NAD+ oxidoreductase, EC 1.1.1.1
   NADH + H+ + Chloral hydrate <=> H2O + NAD + Trichloroethanol  (cytosol)
   Genes: 1613__SBML_DOT SBML_DOT__peg_._1201 or 1613__SBML_DOT SBML_DOT__peg_._1524 or 1613__SBML_DOT SBML_DOT__peg_._1635 or 1613__SBML_DOT SBML_DOT__peg_._499 or 1613__SBML_DOT SBML_DOT__peg_._564
Subsystem: Metabolism of xenobiotics by cytochrome P450

1. CMP-N-acetylneuraminate:alpha-N-acetylneuraminyl-2,3-beta-D-galactoside alpha-2,8-N-acetylneuraminyltransferase, EC 2.4.99.8
   CMP-N-acetylneuraminate + GM3 <=> CMP + H+ + GD3  (cytosol)
   Genes: 1613__SBML_DOT SBML_DOT__peg_._169
Subsystem: Glycosphingolipid biosynthesis - ganglio series

1. S-methylmethionine homocysteine transmethylase, EC 2.1.1.10
   Homocysteine + S-Methyl-L-methionine <=> 2 L-Methionine + H+  (cytosol)
   Genes: 1613__SBML_DOT SBML_DOT__peg_._1195
Subsystem: L-methionine salvage from L-homocysteine

1. 2-Isopentenyl-diphosphate:ATP delta2-isopentenyltransferase, EC 2.5.1.-, 2.5.1.112
   ATP + DMAPP <=> PPi + H+ + Isopentenyl-ATP  (cytosol)
   Genes: 1613__SBML_DOT SBML_DOT__peg_._252
2. 2-Isopentenyl-diphosphate:ADP delta2-isopentenyltransferase, EC 2.5.1.-, 2.5.1.112
   ADP + DMAPP <=> PPi + H+ + Isopentenyl-ADP  (cytosol)
   Genes: 1613__SBML_DOT SBML_DOT__peg_._252
Subsystem: Zeatin biosynthesis

1. rxn04658, EC 1.2.1.-
   NADPH + H+ + N2-Acetyl-L-aminoadipyl-delta-phosphate => NADP + Phosphate + N2-Acetyl-L-aminoadipate semialdehyde  (cytosol)
   Genes: 1613__SBML_DOT SBML_DOT__peg_._1156
Subsystem: L-lysine biosynthesis V

1. (2E,6E)-farnesyl-diphosphate lyase [(3E,6E)-alpha-farnesene-forming], EC 4.2.3.46
   Farnesyldiphosphate <=> PPi + H+ + alpha-Farnesene  (cytosol)
   Genes: 1613__SBML_DOT SBML_DOT__peg_._1713
Subsystem: Sesquiterpenoid and triterpenoid biosynthesis

1. 5-fluorouridine monophosphate:diphosphate phospho-alpha-D-ribosyl-transferase, EC 2.4.2.10
   PRPP + 5-FU <=> PPi + 5-Fluorouridine monophosphate  (cytosol)
   Genes: 1613__SBML_DOT SBML_DOT__peg_._833
2. 5'-deoxy-5-fluorocytidine aminohydrolase, EC 3.5.4.5
   H2O + H+ + 5'-Deoxy-5-fluorocytidine <=> NH3 + Doxifluridine  (cytosol)
   Genes: 1613__SBML_DOT SBML_DOT__peg_._172
Subsystem: Drug metabolism - other enzymes

1. AMID5, EC 3.5.1.4
   H2O + Acrylamide => NH3 + Acrylate  (cytosol)
   Genes: 1613__SBML_DOT SBML_DOT__peg_._1452
Subsystem: Styrene degradation

1. methyloxaloacetate carboxy-lyase (2-oxobutanoate-forming), EC 4.1.1.3
   CO2 + 2-Oxobutyrate <=> H+ + Methyloxaloacetate  (cytosol)
   Genes: 1613__SBML_DOT SBML_DOT__peg_._104
Subsystem: C5-Branched dibasic acid metabolism

1. 3,4-Dihydroxyphenylethyleneglycol:NAD+ oxidoreductase, EC 1.1.1.1
   NAD + 3,4-Dihydroxyphenylethyleneglycol <=> NADH + H+ + 3,4-Dihydroxymandelaldehyde  (cytosol)
   Genes: 1613__SBML_DOT SBML_DOT__peg_._1201 or 1613__SBML_DOT SBML_DOT__peg_._1524 or 1613__SBML_DOT SBML_DOT__peg_._1635 or 1613__SBML_DOT SBML_DOT__peg_._499 or 1613__SBML_DOT SBML_DOT__peg_._564
Subsystem: Tyrosine metabolism

1. ATP:Sedoheptulose 7-phosphate 1-phosphotransferase, EC 2.7.1.11
   ATP + Sedoheptulose7-phosphate <=> ADP + H+ + Sedoheptulose 1,7-bisphosphate  (cytosol)
   Genes: 1613__SBML_DOT SBML_DOT__peg_._261 or 1613__SBML_DOT SBML_DOT__peg_._509
Subsystem: sedoheptulose bisphosphate bypass

1. dTDP-4-amino-4,6-dideoxy-D-glucose ammonia-lyase(dTDP-3-oxo-4,6-dideoxy-D-glucose-forming), EC 4.3.1.-
   dTDP-4-amino-4,6-dideoxy-D-glucose <=> NH3 + dTDP-3-oxo-4,6-dideoxy-D-glucose  (cytosol)
   Genes: 1613__SBML_DOT SBML_DOT__peg_._1077 or 1613__SBML_DOT SBML_DOT__peg_._1078
Subsystem: Polyketide sugar unit biosynthesis

1. D-glucose-6-phosphate:NADP+ 1-oxidoreductase, EC 1.1.1.363, 1.1.1.49
   NADP + D-glucose-6-phosphate <=> NADPH + H+ + 6-phospho-D-glucono-1-5-lactone  (cytosol)
   Genes: 1613__SBML_DOT SBML_DOT__peg_._801
Subsystem: pentose phosphate pathway (oxidative branch) I

1. S-adenosyl-L-methionine:S-adenosyl-L-methionine 3-amino-3-carboxypropyltransferase, EC 2.5.1.43
   3 S-Adenosyl-L-methionine <=> 4 H+ + 3 5-Methylthioadenosine + Nicotianamine  (cytosol)
   Genes: 1613__SBML_DOT SBML_DOT__peg_._1446
Subsystem: 2'-deoxymugineic acid phytosiderophore biosynthesis

1. 4-methyl-2-oxopentanoate:NAD+ oxidoreductase (CoA-mehtylpropanoylating), EC 1.2.1.25
   NAD + CoA + 4MOP => NADH + CO2 + Isovaleryl-CoA  (cytosol)
Subsystem: L-leucine degradation I

1. hydrogen-sulfide:NADP+ oxidoreductase, EC 1.8.1.2, 1.8.2.2
   3 NADPH + 3 H+ + Sulfite => 3 H2O + 3 NADP + H2S  (cytosol)
Subsystem: Sulfur metabolism

1. UDP-N-acetyl-D-glucosamine:undecaprenyl-phosphate N-acetyl-D-glucosamine phosphotransferase, EC 2.7.8.33
   UDP-N-acetylglucosamine + Undecaprenylphosphate => UMP + Undecaprenyl diphospho N-acetyl-glucosamine  (cytosol)
Subsystem: enterobacterial common antigen biosynthesis

1. (S)-3-methyl-2-oxopentanoate:NAD+ 2-oxidoreductase (CoA-methylbutanoylating), EC 1.2.1.-, 1.2.1.25
   NAD + CoA + 3MOP => NADH + CO2 + 2-Methylbutyryl-CoA  (cytosol)
Subsystem: L-isoleucine degradation I

1. UDP-N-acetyl-D-mannosamine:N-acetyl-beta-D-glucosaminyldiphosphoundecaprenol beta-1,4-N-acetylmannosaminyltransferase, EC 2.4.1.187
   UDP-N-acetyl-D-mannosamine + Undecaprenyl diphospho N-acetyl-glucosamine => UDP + N-Acetyl-beta-D-mannosaminyl-1,4-N-acetyl-D- glucosaminyldiphosphoundecaprenol  (cytosol)
Subsystem: poly(ribitol phosphate) wall teichoic acid biosynthesis I (B. subtilis)